BC (cumbof/muODE): N-acetylneuraminate and N-acetylmannosamine degradation I
Organism: an organism or community that the file does not name
3 reactions and 2 genes.

1. N-Acetylneuraminate pyruvate-lyase (N-acetyl-D-mannosamine-forming), EC 4.1.3.3
   Neu5Ac ⇌ Pyruvate + N-Acetyl-D-mannosamine  (cytosol)
   Genes: CP022412_2_2194 or CP022412_2_3075
   KEGG R01811; MetaNetX MNXR95296

2. N-Acetylneuraminate pyruvate-lyase (N-acetyl-D-mannosamine-forming), EC 4.1.3.3
   5-acetamido-3,5-dideoxy-D-glycero-alpha-D-galacto-non-2-ulopyranosonate ⇌ Pyruvate + N-Acetyl-D-mannosamine  (cytosol)
   Genes: CP022412_2_2194 or CP022412_2_3075

3. N-Acetylneuraminate pyruvate-lyase (N-acetyl-D-mannosamine-forming), EC 4.1.3.3
   5-acetamido-3,5-dideoxy-D-glycero-beta-D-galacto-non-2-ulopyranosonate ⇌ Pyruvate + N-Acetyl-D-mannosamine  (cytosol)
   Genes: CP022412_2_2194 or CP022412_2_3075

Genes: CP022412_2_2194, CP022412_2_3075